Fatty acid oxidation in Clostridium indolis DSM 755
Subsystem of AGORA2 Clostridium indolis DSM 755, a genome-scale metabolic model of Clostridium indolis DSM 755, version 2.01. It holds 8 reactions and 4 genes.

reaction | equation | compartment | EC | gene rule | PMID
acetyl-CoA C-acyltransferase (butanoyl-CoA) (r) | Acetyl-CoA + Butanoyl-CoA <=> 3-Oxohexanoyl-CoA + CoA | cytosol | 2.3.1.16 | g.209340.CDS.3852 or g.209340.CDS.3852 | -
acetyl-CoA C-acyltransferase (hexanoyl-CoA) (r) | Acetyl-CoA + Hexanoyl-CoA (n-C6:0CoA) <=> 3-Oxooctanoyl-CoA + CoA | cytosol | 2.3.1.16 | g.209340.CDS.3852 | -
acetyl-CoA C-acyltransferase (octanoyl-CoA) (r) | Acetyl-CoA + Octanoyl-CoA (n-C8:0CoA) <=> 3-Oxodecanoyl-CoA + CoA | cytosol | 2.3.1.16 | g.209340.CDS.3852 | -
acetyl-CoA C-acyltransferase (decanoyl-CoA) (r) | Acetyl-CoA + Decanoyl-CoA (n-C10:0CoA) <=> 3-Oxododecanoyl-CoA + CoA | cytosol | 2.3.1.16 | g.209340.CDS.3852 | -
acetyl-CoA C-acyltransferase (dodecanoyl-CoA) (r) | Acetyl-CoA + Dodecanoyl-CoA (n-C12:0CoA) <=> 3-Oxotetradecanoyl-CoA + CoA | cytosol | 2.3.1.16 | g.209340.CDS.3852 | -
acetyl-CoA C-acyltransferase (tetradecanoyl-CoA) (r) | Acetyl-CoA + Tetradecanoyl-CoA (n-C14:0CoA) <=> 3-oxopalmitoyl-CoA(4-) + CoA | cytosol | 2.3.1.16 | g.209340.CDS.3852 | -
Acetyl Coenzyme A Acp Transacylase | acyl carrier protein + Acetyl-CoA <=> Acetyl-ACP + CoA | cytosol | 2.3.1.38 | g.209340.CDS.1682 and g.209340.CDS.1703 | -
Malonyl Coenzyme A-Acp Transacylase | acyl carrier protein + Malonyl-CoA <=> CoA + Malonyl-[acyl-carrier protein] | cytosol | 2.3.1.85 | g.209340.CDS.1058 | -